Pathway: Cobalamin transport and metabolism - Halobacterium sp. BOL4-2
KEGG pathway habo04980
Organism: Halobacterium sp. BOL4-2 (Prokaryotes > Archaea > Methanobacteriota > Halobacterium)
Projected from a reference pathway through KEGG orthologs, so not all of it need apply to this organism.
Only part of this genome's gene assignments is listed here.
Class: Organismal Systems > Digestive system

## Interactions and regulation (reference wiring, genes placed by orthology)
Key: -> activation, -| inhibition, => induced expression, =| repressed expression, --- binding, -+- dissociation, ..> indirect effect, -/- lost interaction, ... state change.
JRZ79_06040 [MMAB] -> Cob(II)alamin (binding/association)
Cobamide coenzyme --- meaB

## Genes
JRZ79_06040: cob(I)yrinic acid a,c-diamide adenosyltransferase [K00798; EC 2.5.1.17]
meaB (JRZ79_02590): GTPase [K07588; EC 3.6.5.-]
